lipid IVA biosynthesis (generic) in Roseicyclus elongatus
Subsystem of Roseibacterium-elongatum (paromita98/RECONSTRUCTION-OF-GENOME-SCALE-METABOLIC-MODEL), a genome-scale metabolic model of Roseicyclus elongatus. It holds 6 reactions and 3 genes.

1. (R)-3-Hydroxytetradecanoly-[acyl-carrier-protein]:UDP-N-acetyl-glucosamine 3-O-(3-hydroxytetradecanoyl)transferase (rxn06729_c0), EC 2.3.1.129
   UDP-N-acetylglucosamine + HMA -> UDP-3-O-(beta-hydroxymyristoyl)-N-acetylglucosamine + ACP  (cytosol)
   Genes: NZ_CP004372_1_2600964_2601746

2. UDP-3-O-[(3R)-3-hydroxymyristoyl]-N-acetylglucosamine amidohydrolase (rxn03146_c0), EC 3.5.1.108
   H2O + UDP-3-O-(beta-hydroxymyristoyl)-N-acetylglucosamine <-> Acetate + UDP-3-O-(beta-hydroxymyristoyl)-D-glucosamine  (cytosol)
   Genes: NZ_CP004372_1_3288502_3287651

3. (3R)-3-hydroxymyristoyl-[acyl-carrier protein]:UDP-3-O-[(3R)-3-hydroxymyristoyl]-alpha-D-glucosamine N-acetyltransferase (rxn06723_c0), EC 2.3.1.191
   UDP-3-O-(beta-hydroxymyristoyl)-D-glucosamine + HMA -> H+ + UDP-2,3-bis(3-hydroxytetradecanoyl)glucosamine + ACP  (cytosol)

4. UDP-2,3-bis[(3R)-3-hydroxymyristoyl]-alpha-D-glucosamine 2,3-bis[(3R)-3-hydroxymyristoyl]-beta-D-glucosaminyl 1-phosphate phosphohydrolase (rxn03130_c0), EC 3.6.1.54
   H2O + UDP-2,3-bis(3-hydroxytetradecanoyl)glucosamine -> 2 H+ + UMP + Lipid X  (cytosol)

5. UDP-2,3-bis(3-hydroxytetradecanoyl)glucosamine:2,3-bis-(3-hydroxytetradecanoyl)-alpha-D-glucosaminyl-1-phosphate 2,3-bis(3-hydroxytetradecanoyl)-glucosaminyltransferase (rxn03159_c0), EC 2.4.1.182
   UDP-2,3-bis(3-hydroxytetradecanoyl)glucosamine + Lipid X <-> UDP + Lipid A disaccharide  (cytosol)

6. ATP:2,3,2',3'-tetrakis(3-hydroxytetradecanoyl)-D-glucosaminyl-beta-D-1,6-glucosaminyl-alpha-phosphate 4-O'-phosphotransferase (rxn03181_c0), EC 2.7.1.130
   ATP + Lipid A disaccharide -> H+ + ADP + Lipid IV(A)  (cytosol)
   Genes: NZ_CP004372_1_840692_841669